Pathway: Alanine, aspartate and glutamate metabolism - Mycobacterium tuberculosis UT205
KEGG pathway mtd00250
Organism: Mycobacterium tuberculosis UT205 (Prokaryotes > Bacteria > Actinomycetota > Mycobacterium)
The steps and any description are KEGG's general ones. This genome's genes are matched to them by orthology.
Class: Metabolism > Amino acid metabolism

GABA (gamma-Aminobutyrate) shunt (module M00027, complete in this genome):
1. L-Glutamate => 4-Aminobutanoate. L-Glutamate <=> 4-Aminobutanoate + CO2 (R00261, EC 4.1.1.15). Catalysed by glutamate decarboxylase: gadB (UDA_3432c).
2. 4-Aminobutanoate <=> Succinate semialdehyde. 4-Aminobutanoate + 2-Oxoglutarate <=> Succinate semialdehyde + L-Glutamate (R01648, EC 2.6.1.19). Catalysed by 4-aminobutyrate aminotransferase / (S)-3-amino-2-methylpropionate transaminase / 5-aminovalerate transaminase: gabT (UDA_2589).
3. Succinate semialdehyde => Succinate. Succinate semialdehyde + NAD+ + H2O <=> Succinate + NADH + H+ (R00713, EC 1.2.1.16). Catalysed by succinate-semialdehyde dehydrogenase / glutarate-semialdehyde dehydrogenase: gabD1 (UDA_0234c), gabD2 (UDA_1731). Alternatively: Succinate semialdehyde + NADP+ + H2O <=> Succinate + NADPH + H+ (R00714, EC 1.2.1.16, 1.2.1.79). Catalysed by succinate-semialdehyde dehydrogenase / glutarate-semialdehyde dehydrogenase: gabD1, gabD2.

Further reactions:
L-Glutamate <=> Ammonia + 2-Oxoglutarate. L-Glutamate + NAD+ + H2O <=> 2-Oxoglutarate + Ammonia + NADH + H+ (R00243, EC 1.4.1.2). Catalysed by glutamate dehydrogenase: gdh (UDA_2476c).
L-Glutamate <=> Ammonia + 2-Oxoglutarate. L-Glutamate + NADP+ + H2O <=> 2-Oxoglutarate + Ammonia + NADPH + H+ (R00248, EC 1.4.1.13). Catalysed by glutamate synthase (NADPH) large chain: gltB (UDA_3859c); glutamate synthase (NADPH) small chain: gltD (UDA_3858c).
L-Glutamine + 2-Oxoglutarate => L-Glutamate. 2 L-Glutamate + NADP+ <=> L-Glutamine + 2-Oxoglutarate + NADPH + H+ (R00114, EC 1.4.1.13). Catalysed by glutamate synthase (NADPH) large chain: gltB; glutamate synthase (NADPH) small chain: gltD.
L-Glutamate => L-Glutamine. ATP + L-Glutamate + Ammonia <=> ADP + Orthophosphate + L-Glutamine (R00253, EC 6.3.1.2). Catalysed by glutamine synthetase: glnA1 (UDA_2220), glnA2 (UDA_2222c), glnA3 (UDA_1878).
L-Glutamine => Ammonia + L-Glutamate. L-Glutamine + H2O <=> L-Glutamate + Ammonia (R00256, EC 3.5.1.2, 6.3.5.5). Catalysed by carbamoyl-phosphate synthase large subunit: carB (UDA_1384); carbamoyl-phosphate synthase small subunit: carA (UDA_1383); phosphoribosylformylglycinamidine synthase subunit PurQ / glutaminase: purQ (UDA_0788).
L-Glutamine => Carbamoyl phosphate. 2 ATP + L-Glutamine + HCO3- + H2O <=> 2 ADP + Orthophosphate + L-Glutamate + Carbamoyl phosphate (R00575, EC 6.3.5.5). Catalysed by carbamoyl-phosphate synthase large subunit: carB; carbamoyl-phosphate synthase small subunit: carA.
L-Glutamine => D-Glucosamine 6-phosphate. L-Glutamine + D-Fructose 6-phosphate <=> L-Glutamate + D-Glucosamine 6-phosphate (R00768, EC 2.6.1.16). Catalysed by glutamine---fructose-6-phosphate transaminase (isomerizing): glmS (UDA_3436c).
L-Glutamine => 5-Phosphoribosylamine. 5-Phosphoribosylamine + Diphosphate + L-Glutamate <=> L-Glutamine + 5-Phospho-alpha-D-ribose 1-diphosphate + H2O (R01072, EC 2.4.2.14). Catalysed by amidophosphoribosyltransferase: purF (UDA_0808).
(S)-1-Pyrroline-5-carboxylate <=> L-Glutamate. (S)-1-Pyrroline-5-carboxylate + NAD+ + 2 H2O <=> L-Glutamate + NADH + H+ (R00707, EC 1.2.1.88). Catalysed by 1-pyrroline-5-carboxylate dehydrogenase: rocA (UDA_1187).
(S)-1-Pyrroline-5-carboxylate <=> L-Glutamate. (S)-1-Pyrroline-5-carboxylate + NADP+ + 2 H2O <=> L-Glutamate + NADPH + H+ (R00708, EC 1.2.1.88). Catalysed by 1-pyrroline-5-carboxylate dehydrogenase: rocA.
L-Alanine <=> Pyruvate. L-Alanine + 2-Oxoglutarate <=> Pyruvate + L-Glutamate (R00258, EC 2.6.1.2). Catalysed by alanine-synthesizing transaminase: aspC (UDA_0337c).
Pyruvate => L-Alanine. L-Alanine + NAD+ + H2O <=> Pyruvate + Ammonia + NADH + H+ (R00396, EC 1.4.1.1). Catalysed by alanine dehydrogenase: ald (UDA_2780).
L-Aspartate => Oxaloacetate. L-Aspartate + H2O + Oxygen <=> Oxaloacetate + Ammonia + Hydrogen peroxide (R00357, EC 1.4.3.16). Catalysed by L-aspartate oxidase: nadB (UDA_1595).
L-Asparagine => L-Aspartate. L-Asparagine + H2O <=> L-Aspartate + Ammonia (R00485, EC 3.5.1.1). Catalysed by L-asparaginase: ansA (UDA_1538c).
L-Aspartate <=> L-Asparagine. ATP + L-Aspartate + L-Glutamine + H2O <=> AMP + Diphosphate + L-Asparagine + L-Glutamate (R00578, EC 6.3.5.4). Catalysed by asparagine synthase (glutamine-hydrolysing): asnB (UDA_2201).
L-Aspartate => N6-(1,2-Dicarboxyethyl)-AMP. GTP + IMP + L-Aspartate <=> GDP + Orthophosphate + N6-(1,2-Dicarboxyethyl)-AMP (R01135, EC 6.3.4.4). Catalysed by adenylosuccinate synthase: purA (UDA_0357c).
N6-(1,2-Dicarboxyethyl)-AMP => Fumarate. N6-(1,2-Dicarboxyethyl)-AMP <=> Fumarate + AMP (R01083, EC 4.3.2.2). Catalysed by adenylosuccinate lyase: purB (UDA_0777).
L-Aspartate => N-Carbamoyl-L-aspartate. Carbamoyl phosphate + L-Aspartate <=> Orthophosphate + N-Carbamoyl-L-aspartate (R01397, EC 2.1.3.2). Catalysed by aspartate carbamoyltransferase catalytic subunit: pyrB (UDA_1380).
L-Aspartate => N-(L-Arginino)succinate. ATP + L-Citrulline + L-Aspartate <=> AMP + Diphosphate + N-(L-Arginino)succinate (R01954, EC 6.3.4.5). Catalysed by argininosuccinate synthase: argG (UDA_1658).
N-(L-Arginino)succinate => Fumarate. N-(L-Arginino)succinate <=> Fumarate + L-Arginine (R01086, EC 4.3.2.1). Catalysed by argininosuccinate lyase: argH (UDA_1659).

Modules complete in this genome:
GABA (gamma-Aminobutyrate) shunt (M00027)
